iNV706 (Fxe/biomodels): Pentose phosphate pathway
Organism: an organism or community that the file does not name
7 reactions and 5 genes.
The model file names no subsystems; reactions are grouped by the subsystem or pathway that their identifiers have in BiGG, VMH, KEGG or MetaCyc, so a group may be only a fragment of its pathway.

reaction | equation | compartment | EC | gene rule | PMID
6-phosphogluconolactonase | 6-phospho-D-glucono-1,5-lactone + H2O => 6-Phospho-D-gluconate + H+ | cytosol | 3.1.1.31 | EF1918 | -
Glucose-6-phosphate isomerase | D-Glucose 6-phosphate <=> Beta D glucose 6 phosphate | cytosol | 5.3.1.9 | EF1416 | -
ribose-5-phosphate isomerase | Alpha-D-Ribose 5-phosphate <=> D-Ribulose 5-phosphate | cytosol | 5.3.1.6 | EF0197 | -
ribulose 5-phosphate 3-epimerase | D-Ribulose 5-phosphate <=> D-Xylulose 5-phosphate | cytosol | 5.1.3.1 | (EF3118) or (EF1130) | -
phosphoketolase | Phosphate + D-Xylulose 5-phosphate <=> Acetyl phosphate + Glyceraldehyde 3-phosphate + H2O | cytosol | 4.1.2.9 | unknown gene | -
transketolase | Alpha-D-Ribose 5-phosphate + D-Xylulose 5-phosphate <=> Glyceraldehyde 3-phosphate + Sedoheptulose 7-phosphate | cytosol | 2.2.1.1 | unknown gene | -
transketolase | D-Erythrose 4-phosphate + D-Xylulose 5-phosphate <=> D-Fructose 6-phosphate + Glyceraldehyde 3-phosphate | cytosol | 2.2.1.1 | unknown gene | -